Alanine and aspartate metabolism in Propionibacterium jensenii DSM 20535
Subsystem of AGORA 1.03 Propionibacterium jensenii DSM 20535, a genome-scale metabolic model of Propionibacterium jensenii DSM 20535. It holds 11 reactions and 13 genes.

reaction | equation | compartment | EC | gene rule | PMID
Alanine glyoxylate aminotransferase (irreversible) | L-alanine + glyoxylate => Glycine + pyruvate | cytosol | 2.6.1.44 | g.207245.CDS.2134 and g.207245.CDS.2134 | -
Alanine dehydrogenase (EC 1.4.1.1) | L-alanine + H2O + NAD+ <=> H+ + NADH + Ammonium + pyruvate | cytosol | - | g.207245.CDS.2401 | -
Alanine Racemase | L-alanine <=> D-alanine | cytosol | 5.1.1.1 | g.207245.CDS.905 or g.207245.CDS.382 | -
D-alanine--D-alanine ligase (EC 6.3.2.4) | 2 D-alanine + ATP => ADP + D-Alanyl-D-alanine + H+ + phosphate | cytosol | - | unknown gene | -
N-Acetyl-L-Aspartate Amidohydrolase | N-acetyl-L-aspartate(2-) + H2O => acetate + L-aspartate(1-) | cytosol | 3.5.1.14, 3.5.1.15 | g.207245.CDS.430 | -
argininosuccinate synthase, reversible | L-aspartate(1-) + ATP + L-citrulline <=> AMP + N(omega)-(L-Arginino)succinate + H+ + Diphosphate | cytosol | - | g.207245.CDS.86 | -
Argininosuccinate Lyase | N(omega)-(L-Arginino)succinate <=> L-argininium(1+) + Fumarate | cytosol | 4.3.2.1 | g.207245.CDS.2470 | -
Asparagine Synthase (Glutamine-Hydrolysing) | L-aspartate(1-) + ATP + L-glutamine + H2O => AMP + L-asparagine + L-glutamate(1-) + H+ + Diphosphate | cytosol | 6.3.5.4 | g.207245.CDS.170 or g.207245.CDS.438 | -
L-Asparagine Amidohydrolase / Cyanoamino Acid Metabolism / Nitrogen Metabolism Ec:3.5.1.1 Ec:3.5.1.38 | L-asparagine + H2O => L-aspartate(1-) + Ammonium | cytosol | - | g.207245.CDS.2165 | -
L-aspartase | L-aspartate(1-) => Fumarate + Ammonium | cytosol | 4.3.1.1 | g.207245.CDS.103 | -
Aspartate Transaminase | 2-Oxoglutarate + L-aspartate(1-) <=> L-glutamate(1-) + Oxaloacetate | cytosol | 2.6.1.1 | g.207245.CDS.156 or g.207245.CDS.2593 | -